Naphthalene degradation - Cellvibrio sp. PSBB023
KEGG pathway ceb00626
Organism: Cellvibrio sp. PSBB023 (Prokaryotes > Bacteria > other Gammaproteobacteria > Cellvibrio)
Projected from a reference pathway through KEGG orthologs, so not all of it need apply to this organism.
Class: Metabolism > Xenobiotics biodegradation and metabolism

Reactions:
  1-Hydroxymethylnaphthalene => 1-Naphthaldehyde. 1-Hydroxymethylnaphthalene + NAD+ <=> 1-Naphthaldehyde + NADH + H+ (R06917, EC 1.1.1.1). Catalysed by S-(hydroxymethyl)glutathione dehydrogenase / alcohol dehydrogenase: B0D95_16495.
  (2-Naphthyl)methanol => 2-Naphthaldehyde. (2-Naphthyl)methanol + NAD+ <=> 2-Naphthaldehyde + NADH + H+ (R06927, EC 1.1.1.1). Catalysed by S-(hydroxymethyl)glutathione dehydrogenase / alcohol dehydrogenase: B0D95_16495.
